# Biosynthesis of cofactors - Erwinia persicina (part 2 of 2)
KEGG pathway epe01240
Organism: Erwinia persicina (Prokaryotes > Bacteria > Enterobacteria > Erwinia)
Genes are placed on KEGG's reference pathway by orthology. The organism may not use every step.

[Pantothenate biosynthesis, valine/L-aspartate => pantothenate (module M00119, complete in this genome)]
(4) New starting compound: L-Aspartate => beta-Alanine. L-Aspartate <=> beta-Alanine + CO2 (R00489, EC 4.1.1.11). Catalysed by aspartate 1-decarboxylase: panD (CI789_14595).
(5) (R)-Pantoate + beta-Alanine => Pantothenate. ATP + (R)-Pantoate + beta-Alanine <=> AMP + Diphosphate + Pantothenate (R02473, EC 6.3.2.1). Catalysed by pantoate--beta-alanine ligase: CI789_14590.

[Coenzyme A biosynthesis, pantothenate => CoA (module M00120, complete in this genome)]
(1) Pantothenate => D-4'-Phosphopantothenate. ATP + Pantothenate <=> ADP + D-4'-Phosphopantothenate (R03018, EC 2.7.1.33). Catalysed by type I pantothenate kinase: CI789_17405.
(2) D-4'-Phosphopantothenate => (R)-4'-Phosphopantothenoyl-L-cysteine. CTP + D-4'-Phosphopantothenate + L-Cysteine <=> CMP + Diphosphate + (R)-4'-Phosphopantothenoyl-L-cysteine (R04231, EC 6.3.2.5). Catalysed by phosphopantothenoylcysteine decarboxylase / phosphopantothenate---cysteine ligase: coaBC (CI789_18300).
(3) (R)-4'-Phosphopantothenoyl-L-cysteine => Pantetheine 4'-phosphate. (R)-4'-Phosphopantothenoyl-L-cysteine <=> Pantetheine 4'-phosphate + CO2 (R03269, EC 4.1.1.36). Catalysed by phosphopantothenoylcysteine decarboxylase / phosphopantothenate---cysteine ligase: coaBC.
(4) Pantetheine 4'-phosphate => Dephospho-CoA. ATP + Pantetheine 4'-phosphate <=> Diphosphate + Dephospho-CoA (R03035, EC 2.7.7.3). Catalysed by pantetheine-phosphate adenylyltransferase: CI789_18275.
(5) Dephospho-CoA => CoA. ATP + Dephospho-CoA <=> ADP + CoA (R00130, EC 2.7.1.24). Catalysed by dephospho-CoA kinase: CI789_14820.

[Biotin biosynthesis, pimeloyl-ACP/CoA => biotin (module M00123, complete in this genome)]
(1) Pimeloyl-[acyl-carrier protein] => 8-Amino-7-oxononanoate. Pimeloyl-[acyl-carrier protein] + L-Alanine <=> 8-Amino-7-oxononanoate + Acyl-carrier protein + CO2 (R10124, EC 2.3.1.47). Catalysed by 8-amino-7-oxononanoate synthase: CI789_09600, bioF (CI789_11900).
(2) New starting compound: Pimeloyl-CoA => 8-Amino-7-oxononanoate. Pimeloyl-CoA + L-Alanine <=> 8-Amino-7-oxononanoate + CoA + CO2 (R03210, EC 2.3.1.47). Catalysed by 8-amino-7-oxononanoate synthase: CI789_09600, bioF.
(3) 8-Amino-7-oxononanoate => 7,8-Diaminononanoate. S-Adenosyl-L-methionine + 8-Amino-7-oxononanoate <=> S-Adenosyl-4-methylthio-2-oxobutanoate + 7,8-Diaminononanoate (R03231, EC 2.6.1.62). Catalysed by adenosylmethionine---8-amino-7-oxononanoate aminotransferase: CI789_11910.
(4) 7,8-Diaminononanoate => Dethiobiotin. ATP + 7,8-Diaminononanoate + CO2 <=> ADP + Orthophosphate + Dethiobiotin (R03182, EC 6.3.3.3). Catalysed by dethiobiotin synthetase: CI789_08595, CI789_11890.
(5) Dethiobiotin => Biotin. Dethiobiotin + Sulfur donor + 2 S-Adenosyl-L-methionine + 2 e- + 2 H+ <=> Biotin + 2 L-Methionine + 2 5'-Deoxyadenosine (R01078, EC 2.8.1.6). Catalysed by biotin synthase: CI789_11905.

[Molybdenum cofactor biosynthesis, GTP => molybdenum cofactor (module M00880, complete in this genome)]
(1) GTP => (8S)-3',8-Cyclo-7,8-dihydroguanosine 5'-triphosphate. GTP + S-Adenosyl-L-methionine + Reduced acceptor <=> (8S)-3',8-Cyclo-7,8-dihydroguanosine 5'-triphosphate + 5'-Deoxyadenosine + L-Methionine + Acceptor (R09394, EC 4.1.99.22). Catalysed by GTP 3',8-cyclase: CI789_11870.
(2) (8S)-3',8-Cyclo-7,8-dihydroguanosine 5'-triphosphate => Precursor Z. (8S)-3',8-Cyclo-7,8-dihydroguanosine 5'-triphosphate + H2O <=> Precursor Z + Diphosphate (R11372, EC 4.6.1.17). Catalysed by cyclic pyranopterin monophosphate synthase: moaC (CI789_11860).
(3) Precursor Z => Molybdopterin. Precursor Z + 2 Thiocarboxy-[sulfur-carrier protein] <=> Molybdopterin + 2 Sulfur-carrier protein (R09395, EC 2.8.1.12). Catalysed by molybdopterin synthase catalytic subunit: moaE (CI789_11850).
(4) Molybdopterin => Adenylated molybdopterin. ATP + Molybdopterin <=> Diphosphate + Adenylated molybdopterin (R09726, EC 2.7.7.75). Catalysed by molybdopterin adenylyltransferase: moaB (CI789_11865); molybdopterin adenylyltransferase: CI789_15150.
(5) Adenylated molybdopterin => Molybdoenzyme molybdenum cofactor. Adenylated molybdopterin + Molybdate <=> Molybdoenzyme molybdenum cofactor + AMP + H2O (R09735, EC 2.10.1.1). Catalysed by molybdopterin molybdotransferase: CI789_11450.

[Adenine ribonucleotide biosynthesis, IMP => ADP,ATP (module M00049, complete in this genome)]
(1) IMP => N6-(1,2-Dicarboxyethyl)-AMP. GTP + IMP + L-Aspartate <=> GDP + Orthophosphate + N6-(1,2-Dicarboxyethyl)-AMP (R01135, EC 6.3.4.4). Catalysed by adenylosuccinate synthase: CI789_16110.
(2) N6-(1,2-Dicarboxyethyl)-AMP => AMP. N6-(1,2-Dicarboxyethyl)-AMP <=> Fumarate + AMP (R01083, EC 4.3.2.2). Catalysed by adenylosuccinate lyase: CI789_10020.
(3) AMP => ADP. ATP + AMP <=> 2 ADP (R00127, EC 2.7.4.3). Catalysed by adenylate kinase: CI789_13250.
(4) ADP => ATP. ATP + NDP <=> ADP + Nucleoside triphosphate (R00331, EC 2.7.4.6). Catalysed by nucleoside-diphosphate kinase: CI789_01475.

[Lipoic acid biosynthesis, plants and bacteria, octanoyl-ACP => dihydrolipoyl-E2/H (module M00881, complete in this genome)]
(1) Octanoyl-[acp] => [Lipoyl-carrier protein E2]-N6-octanoyl-L-lysine. Octanoyl-[acp] + Lipoyl-carrier protein E2 <=> [Lipoyl-carrier protein E2]-N6-octanoyl-L-lysine + Acyl-carrier protein (R12427, EC 2.3.1.181). Catalysed by lipoyl(octanoyl) transferase: CI789_12655.
(2) [Lipoyl-carrier protein E2]-N6-octanoyl-L-lysine => Enzyme N6-(dihydrolipoyl)lysine. [Lipoyl-carrier protein E2]-N6-octanoyl-L-lysine + [Fe-S] cluster scaffold protein carrying a [4Fe-4S]2+ cluster + 2 S-Adenosyl-L-methionine + 2 Reduced [2Fe-2S] ferredoxin + 8 H+ <=> Enzyme N6-(dihydrolipoyl)lysine + [Fe-S] cluster scaffold protein + 2 Hydrogen sulfide + 4 Fe2+ + 2 L-Methionine + 2 5'-Deoxyadenosine + 2 Oxidized [2Fe-2S] ferredoxin (R12423, EC 2.8.1.8). Catalysed by lipoyl synthase: lipA (CI789_12660).
(3) From the substrate of step 1: Octanoyl-[acp] => [Glycine cleavage system H]-N6-octanoyl-L-lysine. Octanoyl-[acp] + Glycine cleavage system H <=> [Glycine cleavage system H]-N6-octanoyl-L-lysine + Acyl-carrier protein (R12428, EC 2.3.1.181). Catalysed by lipoyl(octanoyl) transferase: CI789_12655.
(4) [Glycine cleavage system H]-N6-octanoyl-L-lysine => Dihydrolipoylprotein. [Glycine cleavage system H]-N6-octanoyl-L-lysine + [Fe-S] cluster scaffold protein carrying a [4Fe-4S]2+ cluster + 2 S-Adenosyl-L-methionine + 2 Reduced [2Fe-2S] ferredoxin + 8 H+ <=> Dihydrolipoylprotein + [Fe-S] cluster scaffold protein + 2 Hydrogen sulfide + 4 Fe2+ + 2 L-Methionine + 2 5'-Deoxyadenosine + 2 Oxidized [2Fe-2S] ferredoxin (R12424, EC 2.8.1.8). Catalysed by lipoyl synthase: lipA.

[Glutathione biosynthesis, glutamate => glutathione (module M00118, complete in this genome)]
(1) L-Glutamate => gamma-L-Glutamyl-L-cysteine. ATP + L-Glutamate + L-Cysteine <=> ADP + Orthophosphate + gamma-L-Glutamyl-L-cysteine (R00894, EC 6.3.2.2). Catalysed by glutamate---cysteine ligase: gshA (CI789_00870).
(2) gamma-L-Glutamyl-L-cysteine => Glutathione. ATP + gamma-L-Glutamyl-L-cysteine + Glycine <=> ADP + Orthophosphate + Glutathione (R00497, EC 6.3.2.3). Catalysed by glutathione synthase: CI789_22545.

[Pimeloyl-ACP biosynthesis, BioC-BioH pathway, malonyl-ACP => pimeloyl-ACP (module M00572, partly present)]
(1) Malonyl-[acyl-carrier protein] => Malonyl-[acp] methyl ester. S-Adenosyl-L-methionine + Malonyl-[acyl-carrier protein] <=> S-Adenosyl-L-homocysteine + Malonyl-[acp] methyl ester (R09543, EC 2.1.1.197). Catalysed by malonyl-CoA O-methyltransferase: bioC (CI789_11895).
(2) Malonyl-[acp] methyl ester => 3-Ketoglutaryl-[acp] methyl ester. Malonyl-[acp] methyl ester + Malonyl-[acyl-carrier protein] <=> 3-Ketoglutaryl-[acp] methyl ester + CO2 + Acyl-carrier protein (R10115, EC 2.3.1.179, 2.3.1.41). Catalysed by 3-oxoacyl-[acyl-carrier-protein] synthase I: CI789_03040, CI789_12915; 3-oxoacyl-[acyl-carrier-protein] synthase II: fabF (CI789_10320), fabF (CI789_20140).
(3) 3-Ketoglutaryl-[acp] methyl ester => 3-Hydroxyglutaryl-[acp] methyl ester. 3-Ketoglutaryl-[acp] methyl ester + NADPH + H+ <=> 3-Hydroxyglutaryl-[acp] methyl ester + NADP+ (R10116, EC 1.1.1.100). Catalysed by 3-oxoacyl-[acyl-carrier protein] reductase: CI789_05500, CI789_05875, fabG (CI789_10330), CI789_12910, CI789_21465, CI789_22805.
(4) 3-Hydroxyglutaryl-[acp] methyl ester => Enoylglutaryl-[acp] methyl ester. 3-Hydroxyglutaryl-[acp] methyl ester <=> Enoylglutaryl-[acp] methyl ester + H2O (R10117, EC 4.2.1.59). Catalysed by 3-hydroxyacyl-[acyl-carrier-protein] dehydratase: fabZ (CI789_14405).
(5) Enoylglutaryl-[acp] methyl ester => Glutaryl-[acp] methyl ester. Reaction R10118. No gene is listed for this step.
(6) Glutaryl-[acp] methyl ester => 3-Ketopimeloyl-[acp] methyl ester. Glutaryl-[acp] methyl ester + Malonyl-[acyl-carrier protein] <=> 3-Ketopimeloyl-[acp] methyl ester + CO2 + Acyl-carrier protein (R10119, EC 2.3.1.179, 2.3.1.41). Catalysed by 3-oxoacyl-[acyl-carrier-protein] synthase I: CI789_03040, CI789_12915; 3-oxoacyl-[acyl-carrier-protein] synthase II: fabF.
(7) 3-Ketopimeloyl-[acp] methyl ester => 3-Hydroxypimeloyl-[acp] methyl ester. 3-Ketopimeloyl-[acp] methyl ester + NADPH + H+ <=> 3-Hydroxypimeloyl-[acp] methyl ester + NADP+ (R10120, EC 1.1.1.100). Catalysed by 3-oxoacyl-[acyl-carrier protein] reductase: CI789_05500, CI789_05875, fabG, CI789_12910, CI789_21465, CI789_22805.
(8) 3-Hydroxypimeloyl-[acp] methyl ester => Enoylpimeloyl-[acp] methyl ester. 3-Hydroxypimeloyl-[acp] methyl ester <=> Enoylpimeloyl-[acp] methyl ester + H2O (R10121, EC 4.2.1.59). Catalysed by 3-hydroxyacyl-[acyl-carrier-protein] dehydratase: fabZ.
(9) Enoylpimeloyl-[acp] methyl ester => Pimeloyl-[acyl-carrier protein] methyl ester. Reaction R10122. No gene is listed for this step.
(10) Pimeloyl-[acyl-carrier protein] methyl ester => Pimeloyl-[acyl-carrier protein]. Pimeloyl-[acyl-carrier protein] methyl ester + H2O <=> Pimeloyl-[acyl-carrier protein] + Methanol (R09725, EC 3.1.1.85). Catalysed by pimeloyl-[acyl-carrier protein] methyl ester esterase: bioH (CI789_20155).

[Thiamine biosynthesis, prokaryotes, AIR (+ DXP/glycine) => TMP/TPP (module M00895, partly present)]
(1) Sulfur-carrier protein => Adenylyl-[sulfur-carrier protein]. Reaction R07459. No gene is listed for this step.
(2) Adenylyl-[sulfur-carrier protein] => Thiocarboxy-[sulfur-carrier protein]. [Enzyme]-S-sulfanylcysteine + Adenylyl-[sulfur-carrier protein] + Reduced acceptor <=> AMP + Thiocarboxy-[sulfur-carrier protein] + [Enzyme]-cysteine + Acceptor (R07461, EC 2.8.1.4). Catalysed by tRNA uracil 4-sulfurtransferase: CI789_13600.
(3) New starting compound: Glycine => Iminoglycine. Glycine + Oxygen <=> Iminoglycine + Hydrogen peroxide (R07463, EC 1.4.3.19). Catalysed by glycine oxidase: CI789_23540.
(4) 1-Deoxy-D-xylulose 5-phosphate + Iminoglycine + Thiocarboxy-[sulfur-carrier protein] => 2-[(2R,5Z)-2-Carboxy-4-methylthiazol-5(2H)-ylidene]ethyl phosphate. 1-Deoxy-D-xylulose 5-phosphate + Iminoglycine + Thiocarboxy-[sulfur-carrier protein] <=> 2-[(2R,5Z)-2-Carboxy-4-methylthiazol-5(2H)-ylidene]ethyl phosphate + Sulfur-carrier protein + 2 H2O (R10247, EC 2.8.1.10). Catalysed by thiazole synthase: CI789_23550.
(5) 2-[(2R,5Z)-2-Carboxy-4-methylthiazol-5(2H)-ylidene]ethyl phosphate => 2-(2-Carboxy-4-methylthiazol-5-yl)ethyl phosphate. Reaction R09977. No gene is listed for this step.
(6) New starting compound: Aminoimidazole ribotide => 4-Amino-2-methyl-5-(phosphooxymethyl)pyrimidine. Aminoimidazole ribotide + S-Adenosyl-L-methionine <=> 4-Amino-2-methyl-5-(phosphooxymethyl)pyrimidine + 5'-Deoxyadenosine + L-Methionine + Formate + CO (R03472, EC 4.1.99.17). Catalysed by phosphomethylpyrimidine synthase: CI789_17300.
(7) 4-Amino-2-methyl-5-(phosphooxymethyl)pyrimidine => 4-Amino-5-hydroxymethyl-2-methylpyrimidine diphosphate. ATP + 4-Amino-2-methyl-5-(phosphooxymethyl)pyrimidine <=> ADP + 4-Amino-5-hydroxymethyl-2-methylpyrimidine diphosphate (R04509, EC 2.7.4.7). Catalysed by hydroxymethylpyrimidine/phosphomethylpyrimidine kinase: thiD (CI789_03865).
(8) 4-Amino-5-hydroxymethyl-2-methylpyrimidine diphosphate + 2-(2-Carboxy-4-methylthiazol-5-yl)ethyl phosphate => Thiamin monophosphate. 4-Amino-5-hydroxymethyl-2-methylpyrimidine diphosphate + 2-(2-Carboxy-4-methylthiazol-5-yl)ethyl phosphate <=> Thiamin monophosphate + Diphosphate + CO2 (R10712, EC 2.5.1.3). Catalysed by thiamine-phosphate pyrophosphorylase: CI789_17305.
(9) Thiamin monophosphate => Thiamin diphosphate. ATP + Thiamin monophosphate <=> ADP + Thiamin diphosphate (R00617, EC 2.7.4.16). Catalysed by thiamine-monophosphate kinase: CI789_13630.

[C1-unit interconversion, prokaryotes (module M00140, partly present)]
(1) Tetrahydrofolate => 5,10-Methylenetetrahydrofolate. 5,10-Methylenetetrahydrofolate + Glycine + H2O <=> Tetrahydrofolate + L-Serine (R00945, EC 2.1.2.1). Catalysed by glycine hydroxymethyltransferase: CI789_01405, CI789_05465.
(2) 5,10-Methylenetetrahydrofolate <=> 5,10-Methenyltetrahydrofolate. 5,10-Methylenetetrahydrofolate + NADP+ <=> 5,10-Methenyltetrahydrofolate + NADPH (R01220, EC 1.5.1.5). Catalysed by methylenetetrahydrofolate dehydrogenase (NADP+) / methenyltetrahydrofolate cyclohydrolase: CI789_13100.
(3) 5,10-Methenyltetrahydrofolate <=> 10-Formyltetrahydrofolate. 5,10-Methenyltetrahydrofolate + H2O <=> 10-Formyltetrahydrofolate + H+ (R01655, EC 3.5.4.9). Catalysed by methylenetetrahydrofolate dehydrogenase (NADP+) / methenyltetrahydrofolate cyclohydrolase: CI789_13100.
(4) 10-Formyltetrahydrofolate => Tetrahydrofolate. Reaction R00943. No gene is listed for this step.

[Further reactions]
- Cob(II)yrinate a,c diamide => Adenosyl cobyrinate a,c diamide. 2 ATP + 2 Cob(II)yrinate a,c diamide + [Reduced NADPH---hemoprotein reductase] <=> 2 Triphosphate + 2 Adenosyl cobyrinate a,c diamide + [Oxidized NADPH---hemoprotein reductase] (R12184, EC 2.5.1.17). Catalysed by cob(I)alamin adenosyltransferase: cobO (CI789_07315).
- Coproporphyrin III => Fe-coproporphyrin III. Fe-coproporphyrin III + 2 H+ <=> Coproporphyrin III + Fe2+ (R11329, EC 4.99.1.9). Catalysed by protoporphyrin/coproporphyrin ferrochelatase: CI789_13245.
- D-Fructose 6-phosphate => D-Mannose 6-phosphate. D-Mannose 6-phosphate <=> D-Fructose 6-phosphate (R00772, EC 5.3.1.8). Catalysed by mannose-6-phosphate isomerase: CI789_08635.
- D-Glucose 1-phosphate => UDP-glucose. UTP + D-Glucose 1-phosphate <=> Diphosphate + UDP-glucose (R00289, EC 2.7.7.9). Catalysed by UTP--glucose-1-phosphate uridylyltransferase: CI789_04055, galU (CI789_07150).
- UDP-glucose => UDP-glucuronate. UDP-glucose + H2O + 2 NAD+ <=> UDP-glucuronate + 2 NADH + 2 H+ (R00286, EC 1.1.1.22). Catalysed by UDPglucose 6-dehydrogenase: CI789_07155.
- L-Gulonate => L-Gulono-1,4-lactone. L-Gulono-1,4-lactone + H2O <=> L-Gulonate (R02933, EC 3.1.1.17). Catalysed by gluconolactonase: CI789_16635.
- Thiamin monophosphate => Thiamine. Thiamin monophosphate + H2O <=> Thiamine + Orthophosphate (R02135, EC 3.1.3.1). Catalysed by alkaline phosphatase: CI789_06255.
- 3-Aminopropanal => beta-Alanine. 3-Aminopropanal + NAD+ + H2O <=> beta-Alanine + NADH + H+ (R00904, EC 1.2.1.3). Catalysed by aldehyde dehydrogenase (NAD+): CI789_04815, CI789_18740.
- 8-Amino-7-(carboxyamino)nonanoate => Dethiobiotin. 8-Amino-7-(carboxyamino)nonanoate + ATP <=> Dethiobiotin + ADP + Orthophosphate (R12934, EC 6.3.3.3). Catalysed by dethiobiotin synthetase: CI789_08595, CI789_11890.
- Chorismate => 4-Amino-4-deoxychorismate. Chorismate + L-Glutamine <=> 4-Amino-4-deoxychorismate + L-Glutamate (R01716, EC 2.6.1.85). Catalysed by para-aminobenzoate synthetase component II: CI789_20310; para-aminobenzoate synthetase component I: pabB (CI789_06915).
- 4-Amino-4-deoxychorismate => 4-Aminobenzoate. 4-Amino-4-deoxychorismate <=> 4-Aminobenzoate + Pyruvate (R05553, EC 4.1.3.38). Catalysed by 4-amino-4-deoxychorismate lyase: CI789_10315.
- Phylloquinone => Phylloquinol. Phylloquinone + NADH + H+ <=> Phylloquinol + NAD+ (R03816, EC 1.6.5.2). Catalysed by NAD(P)H dehydrogenase (quinone): CI789_17665; NAD(P)H dehydrogenase (quinone): wrbA (CI789_03820); NAD(P)H dehydrogenase (quinone): CI789_05975.
- Heme => Heme O. Heme + H2O + trans,trans-Farnesyl diphosphate <=> Heme O + Diphosphate (R07411, EC 2.5.1.141). Catalysed by heme o synthase: CI789_13575.
- GTP => 7,8-Dihydroneopterin 3'-triphosphate. GTP + H2O <=> 7,8-Dihydroneopterin 3'-triphosphate + Formate (R00424, EC 3.5.4.16). Catalysed by GTP cyclohydrolase IA: CI789_03740.
- 7,8-Dihydroneopterin 3'-triphosphate => 6-Pyruvoyltetrahydropterin. 7,8-Dihydroneopterin 3'-triphosphate <=> 6-Pyruvoyltetrahydropterin + Triphosphate (R04286, EC 4.2.3.12). Catalysed by 6-pyruvoyltetrahydropterin/6-carboxytetrahydropterin synthase: queD (CI789_00590).
- 4-Methyl-5-(2-phosphooxyethyl)thiazole + 4-Amino-5-hydroxymethyl-2-methylpyrimidine diphosphate => Thiamin monophosphate. 4-Amino-5-hydroxymethyl-2-methylpyrimidine diphosphate + 4-Methyl-5-(2-phosphooxyethyl)thiazole <=> Diphosphate + Thiamin monophosphate (R03223, EC 2.5.1.3). Catalysed by thiamine-phosphate pyrophosphorylase: CI789_17305.
- Menaquinone => Menaquinol. Menaquinone + H+ + NADH <=> Menaquinol + NAD+ (R02964, EC 1.6.5.2). Catalysed by NAD(P)H dehydrogenase (quinone): CI789_17665; NAD(P)H dehydrogenase (quinone): wrbA; NAD(P)H dehydrogenase (quinone): CI789_05975.
- NAD+ => NADP+. ATP + NAD+ <=> ADP + NADP+ (R00104, EC 2.7.1.23). Catalysed by NAD+ kinase: ppnK (CI789_01220).
- Dihydrofolate <=> Folate. Dihydrofolate + NAD+ <=> Folate + NADH + H+ (R02235, EC 1.5.1.3). Catalysed by dihydrofolate reductase: folA.
- Folate => Tetrahydrofolate. Tetrahydrofolate + 2 NAD+ <=> Folate + 2 NADH + 2 H+ (R00937, EC 1.5.1.3). Catalysed by dihydrofolate reductase: folA.
- Tetrahydrofolate <=> THF-L-glutamate. ATP + Tetrahydrofolate + L-Glutamate <=> ADP + Orthophosphate + THF-L-glutamate (R00942, EC 6.3.2.17). Catalysed by dihydrofolate synthase / folylpolyglutamate synthase: CI789_03190.
- Folate => Tetrahydrofolate. Tetrahydrofolate + 2 NADP+ <=> Folate + 2 NADPH + 2 H+ (R00940, EC 1.5.1.3). Catalysed by dihydrofolate reductase: folA.
- Dihydrofolate <=> Folate. Dihydrofolate + NADP+ <=> Folate + NADPH + H+ (R02236, EC 1.5.1.3). Catalysed by dihydrofolate reductase: folA.
- UDP-glucuronate <=> UDP-D-galacturonate (R01385, EC 5.1.3.6). Catalysed by UDP-glucuronate 4-epimerase: CI789_07160.
- Thiamine => 5-(2-Hydroxyethyl)-4-methylthiazole + 4-Amino-5-hydroxymethyl-2-methylpyrimidine. Thiamine + H2O <=> 4-Amino-5-hydroxymethyl-2-methylpyrimidine + 5-(2-Hydroxyethyl)-4-methylthiazole + H+ (R02133, EC 3.5.99.2). Catalysed by thiaminase (transcriptional activator TenA): CI789_04960, CI789_05100, CI789_17000.
- 4-Amino-5-hydroxymethyl-2-methylpyrimidine => 4-Amino-2-methyl-5-(phosphooxymethyl)pyrimidine. ATP + 4-Amino-5-hydroxymethyl-2-methylpyrimidine <=> ADP + 4-Amino-2-methyl-5-(phosphooxymethyl)pyrimidine (R03471, EC 2.7.1.49). Catalysed by hydroxymethylpyrimidine/phosphomethylpyrimidine kinase: thiD.
- 5-(2-Hydroxyethyl)-4-methylthiazole => 4-Methyl-5-(2-phosphooxyethyl)thiazole. ATP + 5-(2-Hydroxyethyl)-4-methylthiazole <=> ADP + 4-Methyl-5-(2-phosphooxyethyl)thiazole (R04448, EC 2.7.1.50). Catalysed by hydroxyethylthiazole kinase: CI789_03860.
- Enzyme N6-(dihydrolipoyl)lysine <=> Enzyme N6-(lipoyl)lysine. Enzyme N6-(dihydrolipoyl)lysine + NAD+ <=> Enzyme N6-(lipoyl)lysine + NADH + H+ (R07618, EC 1.8.1.4). Catalysed by dihydrolipoyl dehydrogenase: lpdA (CI789_14710).
- Pyridoxal <=> Pyridoxal phosphate. ATP + Pyridoxal <=> ADP + Pyridoxal phosphate (R00174, EC 2.7.1.35). Catalysed by pyridoxine kinase: CI789_08825.
- L-Methionine => S-Adenosyl-L-methionine. Orthophosphate + Diphosphate + S-Adenosyl-L-methionine <=> ATP + L-Methionine + H2O (R00177, EC 2.5.1.6). Catalysed by S-adenosylmethionine synthetase: metK (CI789_00020).
- Nicotinamide => Nicotinate. Nicotinamide + H2O <=> Nicotinate + Ammonia (R01268, EC 3.5.1.19). Catalysed by nicotinamidase/pyrazinamidase: CI789_07075.
- Nicotinate => Nicotinate D-ribonucleotide. Nicotinate D-ribonucleotide + Diphosphate + ADP + Orthophosphate <=> Nicotinate + 5-Phospho-alpha-D-ribose 1-diphosphate + ATP + H2O + H+ (R01724, EC 6.3.4.21). Catalysed by nicotinate phosphoribosyltransferase: pncB (CI789_11020).
- Cob(I)alamin => Cobamide coenzyme. ATP + Cob(I)alamin <=> Triphosphate + Cobamide coenzyme (R01492, EC 2.5.1.17). Catalysed by cob(I)alamin adenosyltransferase: cobO.
- Pyridoxine <=> Pyridoxine phosphate. ATP + Pyridoxine <=> ADP + Pyridoxine phosphate (R01909, EC 2.7.1.35). Catalysed by pyridoxine kinase: CI789_08825.
- L-Cysteine => [Enzyme]-S-sulfanylcysteine. [Enzyme]-cysteine + L-Cysteine <=> [Enzyme]-S-sulfanylcysteine + L-Alanine (R07460, EC 2.8.1.7). Catalysed by cysteine desulfurase: CI789_01445.
- Octanoic acid => [Lipoyl-carrier protein E2]-N6-octanoyl-L-lysine. ATP + Octanoic acid + Lipoyl-carrier protein E2 <=> [Lipoyl-carrier protein E2]-N6-octanoyl-L-lysine + AMP + Diphosphate (R12429, EC 6.3.1.20). Catalysed by lipoate---protein ligase: lplA (CI789_08095).
- 7,8-Dihydrobiopterin => Tetrahydrobiopterin. Tetrahydrobiopterin + NADP+ <=> 7,8-Dihydrobiopterin + NADPH + H+ (R11765, EC 1.5.1.3). Catalysed by dihydrofolate reductase: folA.
- THF-polyglutamate <=> THF-polyglutamate. ATP + THF-polyglutamate(n) + L-Glutamate <=> ADP + Orthophosphate + THF-polyglutamate(n+1) (R04241, EC 6.3.2.17). Catalysed by dihydrofolate synthase / folylpolyglutamate synthase: CI789_03190.

[Other genes on the map]
- CI789_21225: hypothetical protein [K24843]

[Modules complete in this genome]
- Riboflavin biosynthesis, plants and bacteria, GTP => riboflavin/FMN/FAD (M00125)
- Tetrahydrofolate biosynthesis, GTP => THF (M00126)
- Adenine ribonucleotide biosynthesis, IMP => ADP,ATP (M00049)
- De novo pyrimidine biosynthesis, glutamine (+ PRPP) => UMP (M00051)
- Pyrimidine ribonucleotide biosynthesis, UMP => UDP/UTP,CDP/CTP (M00052)
- NAD biosynthesis, aspartate => quinolinate => NAD (M00115)
- Menaquinone biosynthesis, chorismate (+ polyprenyl-PP) => menaquinol (M00116)
- Ubiquinone biosynthesis, prokaryotes, chorismate (+ polyprenyl-PP) => ubiquinol (M00117)
- Glutathione biosynthesis, glutamate => glutathione (M00118)
- Pantothenate biosynthesis, valine/L-aspartate => pantothenate (M00119)
- Coenzyme A biosynthesis, pantothenate => CoA (M00120)
- Heme biosynthesis, plants and bacteria, glutamate => heme (M00121)
- Biotin biosynthesis, pimeloyl-ACP/CoA => biotin (M00123)
- Pyridoxal phosphate biosynthesis, erythrose-4P => pyridoxal-P (M00124)
- Siroheme biosynthesis, glutamyl-tRNA => siroheme (M00846)
- Lipoic acid biosynthesis, plants and bacteria, octanoyl-ACP => dihydrolipoyl-E2/H (M00881)
- Molybdenum cofactor biosynthesis, GTP => molybdenum cofactor (M00880)
- Ubiquinone biosynthesis, O2-independent, prokaryotes, chorismate (+ polyprenyl-PP) => ubiquinol (M00989)
